EMBL GEMs Vibrio campbellii ATCC BAA 1116 ATCC BAA 1116 BB120: Cell Envelope Biosynthesis
Organism: Vibrio campbellii ATCC BAA 1116 ATCC BAA 1116 BB120
110 reactions and 38 genes.
The model file names no subsystems; reactions are grouped by the subsystem or pathway that their identifiers have in BiGG, VMH, KEGG or MetaCyc, so a group may be only a fragment of its pathway.

- Acetoacetyl-ACP + H+ + Nicotinamide adenine dinucleotide phosphate - reduced <=> (3R)-3-Hydroxyacyl-[acyl-carrier protein] + Nicotinamide adenine dinucleotide phosphate in the cytosol. 3-oxoacyl-[acyl-carrier-protein] reductase (n-C4:0) (EC 1.1.1.100), encoded by C1N50_RS18710 or WP_011999413.1 or WP_011999489.1 or WP_012128456.1 or WP_012129138.1.
- (3R)-3-Hydroxyacyl-[acyl-carrier protein] => But-2-enoyl-[acyl-carrier protein] + H2O in the cytosol. 3-hydroxyacyl-[acyl-carrier-protein] dehydratase (n-C4:0) (EC 4.2.1.58), encoded by WP_009707417.1 or fabA.
- But-2-enoyl-[acyl-carrier protein] + H+ + Nicotinamide adenine dinucleotide phosphate - reduced => Butyryl-ACP (n-C4:0ACP) + Nicotinamide adenine dinucleotide phosphate in the cytosol. Enoyl-[acyl-carrier-protein] reductase (NADPH) (n-C4:0) (EC 2.3.1.86), no gene assigned.
- Butyryl-ACP (n-C4:0ACP) + H+ + Malonyl-[acyl-carrier protein] => 3-Oxohexanoyl-[acyl-carrier protein] + Acyl carrier protein + CO2 in the cytosol. 3-oxoacyl-[acyl-carrier-protein] synthase (n-C6:0) (EC 2.3.1.86), encoded by fabF or WP_012128605.1 or WP_012129304.1.
- 3-Oxohexanoyl-[acyl-carrier protein] + H+ + Nicotinamide adenine dinucleotide phosphate - reduced <=> (R)-3-Hydroxyhexanoyl-[acyl-carrier protein] + Nicotinamide adenine dinucleotide phosphate in the cytosol. 3-oxoacyl-[acyl-carrier-protein] reductase (n-C6:0) (EC 2.3.1.86), encoded by C1N50_RS18710 or WP_011999413.1 or WP_011999489.1 or WP_012128456.1 or WP_012129138.1.
- (R)-3-Hydroxyhexanoyl-[acyl-carrier protein] => H2O + Trans-Hex-2-enoyl-[acyl-carrier protein] in the cytosol. 3-hydroxyacyl-[acyl-carrier-protein] dehydratase (n-C6:0) (EC 4.2.1.59), encoded by WP_009707417.1 or fabA.
- H+ + Nicotinamide adenine dinucleotide - reduced + Trans-Hex-2-enoyl-[acyl-carrier protein] => Hexanoyl-ACP (n-C6:0ACP) + Nicotinamide adenine dinucleotide in the cytosol. Enoyl-[acyl-carrier-protein] reductase (NADH) (n-C6:0) (EC 2.3.1.-), no gene assigned.
- H+ + Hexanoyl-ACP (n-C6:0ACP) + Malonyl-[acyl-carrier protein] => 3-Oxooctanoyl-[acyl-carrier protein] + Acyl carrier protein + CO2 in the cytosol. 3-oxoacyl-[acyl-carrier-protein] synthase (n-C8:0) (EC 2.3.1.86), encoded by fabF or WP_012128605.1 or WP_012129304.1.
- 3-Oxooctanoyl-[acyl-carrier protein] + H+ + Nicotinamide adenine dinucleotide phosphate - reduced <=> (R)-3-Hydroxyoctanoyl-[acyl-carrier protein] + Nicotinamide adenine dinucleotide phosphate in the cytosol. 3-oxoacyl-[acyl-carrier-protein] reductase (n-C8:0) (EC 2.3.1.86), encoded by C1N50_RS18710 or WP_011999413.1 or WP_011999489.1 or WP_012128456.1 or WP_012129138.1.
- (R)-3-Hydroxyoctanoyl-[acyl-carrier protein] => H2O + Trans-Oct-2-enoyl-[acyl-carrier protein] in the cytosol. 3-hydroxyacyl-[acyl-carrier-protein] dehydratase (n-C8:0) (EC 4.2.1.59), encoded by WP_009707417.1 or fabA.
- H+ + Nicotinamide adenine dinucleotide phosphate - reduced + Trans-Oct-2-enoyl-[acyl-carrier protein] => Nicotinamide adenine dinucleotide phosphate + Octanoyl-ACP (n-C8:0ACP) in the cytosol. Enoyl-[acyl-carrier-protein] reductase (NADPH) (n-C8:0) (EC 2.3.1.86), no gene assigned.
- H+ + Malonyl-[acyl-carrier protein] + Octanoyl-ACP (n-C8:0ACP) => 3-Oxodecanoyl-[acyl-carrier protein] + Acyl carrier protein + CO2 in the cytosol. 3-oxoacyl-[acyl-carrier-protein] synthase (n-C10:0) (EC 2.3.1.86), encoded by fabF or WP_012128605.1 or WP_012129304.1.
- 3-Oxodecanoyl-[acyl-carrier protein] + H+ + Nicotinamide adenine dinucleotide phosphate - reduced <=> (R)-3-Hydroxydecanoyl-[acyl-carrier protein] + Nicotinamide adenine dinucleotide phosphate in the cytosol. 3-oxoacyl-[acyl-carrier-protein] reductase (n-C10:0) (EC 2.3.1.86), encoded by C1N50_RS18710 or WP_011999413.1 or WP_011999489.1 or WP_012128456.1 or WP_012129138.1.
- (R)-3-Hydroxydecanoyl-[acyl-carrier protein] => H2O + Trans-Dec-2-enoyl-[acyl-carrier protein] in the cytosol. 3-hydroxyacyl-[acyl-carrier-protein] dehydratase (n-C10:0) (EC 4.2.1.59), encoded by WP_009707417.1 or fabA.
- Trans-Dec-2-enoyl-[acyl-carrier protein] <=> Cis-dec-3-enoyl-[acyl-carrier protein] (n-C10:1) in the cytosol. Trans-2-decenoyl-ACP isomerase, encoded by fabA.
- Cis-dec-3-enoyl-[acyl-carrier protein] (n-C10:1) + H+ + Malonyl-[acyl-carrier protein] => 3-oxo-cis-dodec-5-enoyl-[acyl-carrier protein] + Acyl carrier protein + CO2 in the cytosol. 3-oxoacyl-[acyl-carrier-protein] synthase (n-C12:1) (EC 2.3.1.41), encoded by WP_012128605.1 or WP_012129304.1.
- 3-oxo-cis-dodec-5-enoyl-[acyl-carrier protein] + H+ + Nicotinamide adenine dinucleotide phosphate - reduced => (R)-3-hydroxy-cis-dodec-5-enoyl-[acyl-carrier protein] + Nicotinamide adenine dinucleotide phosphate in the cytosol. 3-oxoacyl-[acyl-carrier-protein] reductase (n-C12:1) (EC 1.1.1.100), encoded by C1N50_RS18710 or WP_011999413.1 or WP_011999489.1 or WP_012128456.1 or WP_012129138.1.
- (R)-3-hydroxy-cis-dodec-5-enoyl-[acyl-carrier protein] => H2O + Trans-3-cis-5-dodecenoyl-[acyl-carrier protein] in the cytosol. 3-hydroxyacyl-[acyl-carrier-protein] dehydratase (n-C12:1) (EC 4.2.1.61), encoded by WP_009707417.1 or fabA.
- H+ + Nicotinamide adenine dinucleotide - reduced + Trans-3-cis-5-dodecenoyl-[acyl-carrier protein] => Cis-dodec-5-enoyl-[acyl-carrier protein] (n-C12:1) + Nicotinamide adenine dinucleotide in the cytosol. Enoyl-[acyl-carrier-protein] reductase (NADH) (n-C12:1) (EC 1.3.1.9), no gene assigned.
- Cis-dodec-5-enoyl-[acyl-carrier protein] (n-C12:1) + H+ + Malonyl-[acyl-carrier protein] => 3-oxo-cis-myristol-7-eoyl-[acyl-carrier protein] + Acyl carrier protein + CO2 in the cytosol. 3-oxoacyl-[acyl-carrier-protein] synthase (n-C14:1) (EC 2.3.1.41), encoded by WP_012128605.1 or WP_012129304.1.
- 3-oxo-cis-myristol-7-eoyl-[acyl-carrier protein] + H+ + Nicotinamide adenine dinucleotide phosphate - reduced => (R)-3-hydroxy-cis-myristol-7-eoyl-[acyl-carrier protein] + Nicotinamide adenine dinucleotide phosphate in the cytosol. 3-oxoacyl-[acyl-carrier-protein] reductase (n-C14:1) (EC 1.1.1.100), encoded by C1N50_RS18710 or WP_011999413.1 or WP_011999489.1 or WP_012128456.1 or WP_012129138.1.
- (R)-3-hydroxy-cis-myristol-7-eoyl-[acyl-carrier protein] => H2O + Trans-3-cis-7-myristoleoyl-[acyl-carrier protein] in the cytosol. 3-hydroxyacyl-[acyl-carrier-protein] dehydratase (n-C14:1) (EC 4.2.1.61), encoded by WP_009707417.1 or fabA.
- H+ + Nicotinamide adenine dinucleotide - reduced + Trans-3-cis-7-myristoleoyl-[acyl-carrier protein] => Nicotinamide adenine dinucleotide + Cis-tetradec-7-enoyl-[acyl-carrier protein] (n-C14:1) in the cytosol. Enoyl-[acyl-carrier-protein] reductase (NADH) (n-C14:1) (EC 1.3.1.9), no gene assigned.
- H+ + Malonyl-[acyl-carrier protein] + Cis-tetradec-7-enoyl-[acyl-carrier protein] (n-C14:1) => 3-oxo-cis-palm-9-eoyl-[acyl-carrier protein] + Acyl carrier protein + CO2 in the cytosol. 3-oxoacyl-[acyl-carrier-protein] synthase (n-C16:1) (EC 2.3.1.41), encoded by WP_012128605.1 or WP_012129304.1.
- 3-oxo-cis-palm-9-eoyl-[acyl-carrier protein] + H+ + Nicotinamide adenine dinucleotide phosphate - reduced => (R)-3-hydroxy-cis-palm-9-eoyl-[acyl-carrier protein] + Nicotinamide adenine dinucleotide phosphate in the cytosol. 3-oxoacyl-[acyl-carrier-protein] reductase (n-C16:1) (EC 1.1.1.100), encoded by C1N50_RS18710 or WP_011999413.1 or WP_011999489.1 or WP_012128456.1 or WP_012129138.1.
- (R)-3-hydroxy-cis-palm-9-eoyl-[acyl-carrier protein] => H2O + Trans-3-cis-9-palmitoleoyl-[acyl-carrier protein] in the cytosol. 3-hydroxyacyl-[acyl-carrier-protein] dehydratase (n-C16:1) (EC 4.2.1.61), encoded by WP_009707417.1 or fabA.
- H+ + Nicotinamide adenine dinucleotide - reduced + Trans-3-cis-9-palmitoleoyl-[acyl-carrier protein] => Cis-hexadec-9-enoyl-[acyl-carrier protein] (n-C16:1) + Nicotinamide adenine dinucleotide in the cytosol. Enoyl-[acyl-carrier-protein] reductase (NADH) (n-C16:1) (EC 1.3.1.9), no gene assigned.
- H+ + Cis-hexadec-9-enoyl-[acyl-carrier protein] (n-C16:1) + Malonyl-[acyl-carrier protein] => 3-oxo-cis-vacc-11-enoyl-[acyl-carrier protein] + Acyl carrier protein + CO2 in the cytosol. 3-oxoacyl-[acyl-carrier-protein] synthase (n-C18:1) (EC 2.3.1.179), encoded by fabF or WP_012128605.1 or WP_012129304.1.
- 3-oxo-cis-vacc-11-enoyl-[acyl-carrier protein] + H+ + Nicotinamide adenine dinucleotide phosphate - reduced => (R)-3-hydroxy-cis-vacc-11-enoyl-[acyl-carrier protein] + Nicotinamide adenine dinucleotide phosphate in the cytosol. 3-oxoacyl-[acyl-carrier-protein] reductase (n-C18:1) (EC 1.1.1.100), encoded by C1N50_RS18710 or WP_011999413.1 or WP_011999489.1 or WP_012128456.1 or WP_012129138.1.
- (R)-3-hydroxy-cis-vacc-11-enoyl-[acyl-carrier protein] => H2O + Trans-3-cis-11-vacceoyl-[acyl-carrier protein] in the cytosol. 3-hydroxyacyl-[acyl-carrier-protein] dehydratase (n-C18:1) (EC 4.2.1.61), encoded by WP_009707417.1 or fabA.
- H+ + Nicotinamide adenine dinucleotide - reduced + Trans-3-cis-11-vacceoyl-[acyl-carrier protein] => Nicotinamide adenine dinucleotide + Cis-octadec-11-enoyl-[acyl-carrier protein] (n-C18:1) in the cytosol. Enoyl-[acyl-carrier-protein] reductase (NADH) (n-C18:1) (EC 1.3.1.9), no gene assigned.
- Acyl carrier protein + ATP + Tetradecanoate (n-C14:0) => AMP + Myristoyl-ACP (n-C14:0ACP) + Diphosphate in the cytosol. Acyl-[acyl-carrier-protein] synthetase (n-C14:0) (EC 6.2.1.20), encoded by WP_012127327.1.
- H+ + Malonyl-[acyl-carrier protein] + Myristoyl-ACP (n-C14:0ACP) => 3-Oxohexadecanoyl-[acyl-carrier protein] + Acyl carrier protein + CO2 in the cytosol. 3-oxoacyl-[acyl-carrier-protein] synthase (n-C16:0) (EC 2.3.1.86), encoded by fabF or WP_012128605.1 or WP_012129304.1.
- 3-Oxohexadecanoyl-[acyl-carrier protein] + H+ + Nicotinamide adenine dinucleotide phosphate - reduced <=> R-3-hydroxypalmitoyl-[acyl-carrier protein] + Nicotinamide adenine dinucleotide phosphate in the cytosol. 3-oxoacyl-[acyl-carrier-protein] reductase (n-C16:0) (EC 2.3.1.86), encoded by C1N50_RS18710 or WP_011999413.1 or WP_011999489.1 or WP_012128456.1 or WP_012129138.1.
- R-3-hydroxypalmitoyl-[acyl-carrier protein] => H2O + Trans-Hexadec-2-enoyl-[acyl-carrier protein] in the cytosol. 3-hydroxyacyl-[acyl-carrier-protein] dehydratase (n-C16:0) (EC 4.2.1.59), encoded by WP_009707417.1 or fabA.
- H+ + Nicotinamide adenine dinucleotide - reduced + Trans-Hexadec-2-enoyl-[acyl-carrier protein] => Nicotinamide adenine dinucleotide + Palmitoyl-ACP (n-C16:0ACP) in the cytosol. Enoyl-[acyl-carrier-protein] reductase (NADH) (n-C16:0) (EC 1.3.1.9), no gene assigned.
- H+ + Malonyl-[acyl-carrier protein] + Palmitoyl-ACP (n-C16:0ACP) => 3-Oxooctadecanoyl-[acyl-carrier protein] + Acyl carrier protein + CO2 in the cytosol. 3-oxoacyl-[acyl-carrier-protein] synthase (n-C18:0) (EC 2.3.1.41), encoded by fabF or WP_012128605.1 or WP_012129304.1.
- 3-Oxooctadecanoyl-[acyl-carrier protein] + H+ + Nicotinamide adenine dinucleotide phosphate - reduced <=> (R)-3-Hydroxyoctadecanoyl-[acyl-carrier protein] + Nicotinamide adenine dinucleotide phosphate in the cytosol. 3-oxoacyl-[acyl-carrier-protein] reductase (n-C18:0) (EC 1.1.1.100), encoded by C1N50_RS18710 or WP_011999413.1 or WP_011999489.1 or WP_012128456.1 or WP_012129138.1.
- (R)-3-Hydroxyoctadecanoyl-[acyl-carrier protein] => H2O + Trans-octadec-2-enoyl-[acyl-carrier protein] in the cytosol. 3-hydroxyacyl-[acyl-carrier-protein] dehydratase (n-C18:0) (EC 4.2.1.61), encoded by WP_009707417.1 or fabA.
- H+ + Nicotinamide adenine dinucleotide - reduced + Trans-octadec-2-enoyl-[acyl-carrier protein] => Nicotinamide adenine dinucleotide + Octadecanoyl-ACP (n-C18:0ACP) in the cytosol. Enoyl-[acyl-carrier-protein] reductase (NADH) (n-C18:0) (EC 1.3.1.9), no gene assigned.
- Acyl carrier protein + ATP + Tetradecenoate (n-C14:1) => AMP + Diphosphate + Cis-tetradec-7-enoyl-[acyl-carrier protein] (n-C14:1) in the cytosol. Acyl-[acyl-carrier-protein] synthetase  (n-C14:1) (EC 6.2.1.20), encoded by WP_012127327.1.
- H2O + Cis-tetradec-7-enoyl-[acyl-carrier protein] (n-C14:1) => Acyl carrier protein + H+ + Tetradecenoate (n-C14:1) in the cytosol. Fatty-acyl-ACP hydrolase (EC 3.1.2.14), encoded by WP_012129478.1.
- Acyl carrier protein + ATP + Hexadecanoate (n-C16:0) => AMP + Palmitoyl-ACP (n-C16:0ACP) + Diphosphate in the cytosol. Acyl-[acyl-carrier-protein] synthetase  (n-C16:0) (EC 6.2.1.20), encoded by WP_012127327.1.
- H2O + Palmitoyl-ACP (n-C16:0ACP) => Acyl carrier protein + H+ + Hexadecanoate (n-C16:0) in the cytosol. Fatty-acyl-ACP hydrolase (EC 3.1.2.14), encoded by WP_012129478.1.
- Acyl carrier protein + ATP + Hexadecenoate (n-C16:1) => AMP + Cis-hexadec-9-enoyl-[acyl-carrier protein] (n-C16:1) + Diphosphate in the cytosol. Acyl-[acyl-carrier-protein] synthetase  (n-C16:1), encoded by WP_012127327.1.
- H2O + Cis-hexadec-9-enoyl-[acyl-carrier protein] (n-C16:1) => Acyl carrier protein + H+ + Hexadecenoate (n-C16:1) in the cytosol. Fatty-acyl-ACP hydrolase (EC 3.1.2.14), encoded by WP_012129478.1.
- Acyl carrier protein + ATP + Octadecenoate (n-C18:1) => AMP + Cis-octadec-11-enoyl-[acyl-carrier protein] (n-C18:1) + Diphosphate in the cytosol. Acyl-[acyl-carrier-protein] synthetase  (n-C18:1), encoded by WP_012127327.1.
- Acyl carrier protein + ATP + Octadecanoate (n-C18:0) => AMP + Octadecanoyl-ACP (n-C18:0ACP) + Diphosphate in the cytosol. Acyl-[acyl-carrier-protein] synthetase  (n-C18:0) (EC 6.2.1.20), encoded by WP_012127327.1.
- Acyl carrier protein + ATP + Dodecanoate (n-C12:0) => AMP + Dodecanoyl-ACP (n-C12:0ACP) + Diphosphate in the cytosol. Acyl-[acyl-carrier-protein] synthetase  (n-C12:0) (EC 6.2.1.), encoded by WP_012127327.1.
- Dodecanoyl-ACP (n-C12:0ACP) + H+ + Malonyl-[acyl-carrier protein] => 3-Oxotetradecanoyl-[acyl-carrier protein] + Acyl carrier protein + CO2 in the cytosol. 3-oxoacyl-[acyl-carrier-protein] synthase (n-C14:0) (EC 2.3.1.86), encoded by fabF or WP_012128605.1 or WP_012129304.1.
- 3-Oxotetradecanoyl-[acyl-carrier protein] + H+ + Nicotinamide adenine dinucleotide phosphate - reduced <=> (R)-3-Hydroxytetradecanoyl-[acyl-carrier protein] + Nicotinamide adenine dinucleotide phosphate in the cytosol. 3-oxoacyl-[acyl-carrier-protein] reductase (n-C14:0) (EC 2.3.1.86), encoded by C1N50_RS18710 or WP_011999413.1 or WP_011999489.1 or WP_012128456.1 or WP_012129138.1.
- (R)-3-Hydroxytetradecanoyl-[acyl-carrier protein] => H2O + Trans-Tetradec-2-enoyl-[acyl-carrier protein] in the cytosol. 3-hydroxyacyl-[acyl-carrier-protein] dehydratase (n-C14:0) (EC 4.2.1.59), encoded by WP_009707417.1 or fabA.
- H+ + Nicotinamide adenine dinucleotide - reduced + Trans-Tetradec-2-enoyl-[acyl-carrier protein] => Myristoyl-ACP (n-C14:0ACP) + Nicotinamide adenine dinucleotide in the cytosol. Enoyl-[acyl-carrier-protein] reductase (NADH) (n-C14:0) (EC 2.3.1.-), no gene assigned.
- H2O + Myristoyl-ACP (n-C14:0ACP) => Acyl carrier protein + H+ + Tetradecanoate (n-C14:0) in the cytosol. Fatty-acyl-ACP hydrolase (EC 3.1.2.14), encoded by WP_012129478.1.
- Acyl carrier protein + ATP + Decanoate (n-C10:0) => AMP + Decanoyl-ACP (n-C10:0ACP) + Diphosphate in the cytosol. Acyl-[acyl-carrier-protein] synthetase  (n-C10:0) (EC 6.2.1.20), encoded by WP_012127327.1.
- Decanoyl-ACP (n-C10:0ACP) + H+ + Malonyl-[acyl-carrier protein] => 3-Oxododecanoyl-[acyl-carrier protein] + Acyl carrier protein + CO2 in the cytosol. 3-oxoacyl-[acyl-carrier-protein] synthase (n-C12:0) (EC 2.3.1.86), encoded by fabF or WP_012128605.1 or WP_012129304.1.
- 3-Oxododecanoyl-[acyl-carrier protein] + H+ + Nicotinamide adenine dinucleotide phosphate - reduced <=> (R)-3-Hydroxydodecanoyl-[acyl-carrier protein] + Nicotinamide adenine dinucleotide phosphate in the cytosol. 3-oxoacyl-[acyl-carrier-protein] reductase (n-C12:0) (EC 2.3.1.86), encoded by C1N50_RS18710 or WP_011999413.1 or WP_011999489.1 or WP_012128456.1 or WP_012129138.1.
- (R)-3-Hydroxydodecanoyl-[acyl-carrier protein] => H2O + Trans-Dodec-2-enoyl-[acyl-carrier protein] in the cytosol. 3-hydroxyacyl-[acyl-carrier-protein] dehydratase (n-C12:0) (EC 4.2.1.59), encoded by WP_009707417.1 or fabA.
- H+ + Nicotinamide adenine dinucleotide - reduced + Trans-Dodec-2-enoyl-[acyl-carrier protein] => Dodecanoyl-ACP (n-C12:0ACP) + Nicotinamide adenine dinucleotide in the cytosol. Enoyl-[acyl-carrier-protein] reductase (NADH) (n-C12:0) (EC 2.3.1.-), no gene assigned.
- Dodecanoyl-ACP (n-C12:0ACP) + H2O => Acyl carrier protein + Dodecanoate (n-C12:0) + H+ in the cytosol. Fatty-acyl-ACP hydrolase (EC 3.1.2.21), encoded by WP_012129478.1.
- Acyl carrier protein + ATP + Octanoate (n-C8:0) => AMP + Octanoyl-ACP (n-C8:0ACP) + Diphosphate in the cytosol. Acyl-[acyl-carrier-protein] synthetase  (n-C8:0) (EC 6.2.1.), encoded by WP_012127327.1.
- H2O + Octanoyl-ACP (n-C8:0ACP) => Acyl carrier protein + H+ + Octanoate (n-C8:0) in the cytosol. Fatty-acyl-ACP hydrolase (EC 3.1.2.21), encoded by WP_012129478.1.
- Decanoyl-ACP (n-C10:0ACP) + H2O => Acyl carrier protein + Decanoate (n-C10:0) + H+ in the cytosol. Fatty-acyl-ACP hydrolase (EC 3.1.2.21), encoded by WP_012129478.1.
- 2 D-Alanine + ATP <=> ADP + D-Alanyl-D-alanine + H+ + Phosphate in the cytosol. D-alanine-D-alanine ligase (reversible) (EC 6.3.2.4), encoded by WP_012129370.1.
- D-Alanyl-D-alanine + ATP + UDP-N-acetylmuramoyl-L-alanyl-D-gamma-glutamyl-meso-2,6-diaminopimelate => ADP + H+ + Phosphate + UDP-N-acetylmuramoyl-L-alanyl-D-glutamyl-meso-2,6-diaminopimeloyl-D-alanyl-D-alanine in the cytosol. UDP-N-acetylmuramoyl-L-alanyl-D-glutamyl-meso-2,6-diaminopimeloyl-D-alanyl-D-alanine synthetase (EC 6.3.2.10), encoded by WP_010646527.1.
- Undecaprenyl phosphate + UDP-N-acetylmuramoyl-L-alanyl-D-glutamyl-meso-2,6-diaminopimeloyl-D-alanyl-D-alanine => Undecaprenyl-diphospho-N-acetylmuramoyl-L-alanyl-D-glutamyl-meso-2,6-diaminopimeloyl-D-alanyl-D-alanine + UMP in the cytosol. Phospho-N-acetylmuramoyl-pentapeptide-transferase (meso-2,6-diaminopimelate) (EC 2.7.8.13), encoded by WP_012126984.1.
- UDP-N-acetyl-D-glucosamine + Undecaprenyl-diphospho-N-acetylmuramoyl-L-alanyl-D-glutamyl-meso-2,6-diaminopimeloyl-D-alanyl-D-alanine => H+ + Undecaprenyl-diphospho-N-acetylmuramoyl-(N-acetylglucosamine)-L-ala-D-glu-meso-2,6-diaminopimeloyl-D-ala-D-ala + UDP in the cytosol. UDP-N-acetylglucosamine-N-acetylmuramyl-(pentapeptide)pyrophosphoryl-undecaprenol N-acetylglucosamine transferase (EC 2.4.1.227), encoded by WP_012126987.1.
- Ethanolamine => Acetaldehyde + Ammonium in the cytosol. Ethanolamine ammonia-lyase (EC 4.3.1.7), no gene assigned.
- ATP [cytosol] + Coenzyme A [cytosol] + Decanoate (n-C10:0) [periplasm] + H+ [periplasm] => AMP [cytosol] + Decanoyl-CoA (n-C10:0CoA) [cytosol] + H+ [cytosol] + Diphosphate [cytosol]. Fatty-acid-CoA ligase (decanoate transport via vectoral Co-A coupling), encoded by fadD.
- Decanoyl-CoA (n-C10:0CoA) + H2O => Coenzyme A + Decanoate (n-C10:0) + H+ in the cytosol. Fatty-acid-CoA thioesterase (decanoate) (EC 3.1.2.2), encoded by WP_012127335.1.
- ATP [cytosol] + Coenzyme A [cytosol] + Dodecanoate (n-C12:0) [periplasm] + H+ [periplasm] => AMP [cytosol] + Dodecanoyl-CoA (n-C12:0CoA) [cytosol] + H+ [cytosol] + Diphosphate [cytosol]. Fatty-acid-CoA ligase (dodecanoate transport via vectoral Co-A coupling), encoded by fadD.
- Dodecanoyl-CoA (n-C12:0CoA) + H2O => Coenzyme A + Dodecanoate (n-C12:0) + H+ in the cytosol. Fatty-acid-CoA thioesterase (dodecanoate) (EC 3.1.2.2), encoded by WP_012127335.1.
- ATP [cytosol] + Coenzyme A [cytosol] + H+ [periplasm] + Tetradecanoate (n-C14:0) [periplasm] => AMP [cytosol] + H+ [cytosol] + Diphosphate [cytosol] + Tetradecanoyl-CoA (n-C14:0CoA) [cytosol]. Fatty-acid-CoA ligase (tetradecanoate transport via vectoral Co-A coupling), encoded by fadD.
- H2O + Tetradecanoyl-CoA (n-C14:0CoA) => Coenzyme A + H+ + Tetradecanoate (n-C14:0) in the cytosol. Fatty-acid-CoA thioesterase (tetradecanoate) (EC 3.1.2.2), encoded by WP_010649449.1 or WP_012127335.1.
- ATP [cytosol] + Coenzyme A [cytosol] + H+ [periplasm] + Tetradecenoate (n-C14:1) [periplasm] => AMP [cytosol] + H+ [cytosol] + Diphosphate [cytosol] + Tetradecenoyl-CoA (n-C14:1CoA) [cytosol]. Fatty-acid-CoA ligase (tetradecenoate transport via vectoral Co-A coupling), encoded by fadD.
- H2O + Tetradecenoyl-CoA (n-C14:1CoA) => Coenzyme A + H+ + Tetradecenoate (n-C14:1) in the cytosol. Fatty-acid-CoA thioesterase (tetradecenoate), encoded by WP_012127335.1.
- ATP [cytosol] + Coenzyme A [cytosol] + H+ [periplasm] + Hexadecanoate (n-C16:0) [periplasm] => AMP [cytosol] + H+ [cytosol] + Palmitoyl-CoA (n-C16:0CoA) [cytosol] + Diphosphate [cytosol]. Fatty-acid-CoA ligase (hexadecanoate transport via vectoral Co-A coupling), encoded by fadD.
- H2O + Palmitoyl-CoA (n-C16:0CoA) => Coenzyme A + H+ + Hexadecanoate (n-C16:0) in the cytosol. Fatty-acid-CoA thioesterase (hexadecanoate) (EC 3.1.2.22), encoded by WP_010649449.1 or WP_012127335.1.
- ATP [cytosol] + Coenzyme A [cytosol] + H+ [periplasm] + Hexadecenoate (n-C16:1) [periplasm] => AMP [cytosol] + H+ [cytosol] + Hexadecenoyl-CoA (n-C16:1CoA) [cytosol] + Diphosphate [cytosol]. Fatty-acid-CoA ligase (hexadecenoate transport via vectoral Co-A coupling), encoded by fadD.
- H2O + Hexadecenoyl-CoA (n-C16:1CoA) => Coenzyme A + H+ + Hexadecenoate (n-C16:1) in the cytosol. Fatty-acid-CoA thioesterase (hexadecenoate), encoded by WP_010649449.1 or WP_012127335.1.
- ATP [cytosol] + Coenzyme A [cytosol] + H+ [periplasm] + Octadecanoate (n-C18:0) [periplasm] => AMP [cytosol] + H+ [cytosol] + Diphosphate [cytosol] + Stearoyl-CoA (n-C18:0CoA) [cytosol]. Fatty-acid-CoA ligase (octadecanoate transport via vectoral Co-A coupling), encoded by fadD.
- H2O + Stearoyl-CoA (n-C18:0CoA) => Coenzyme A + H+ + Octadecanoate (n-C18:0) in the cytosol. Fatty-acid-CoA thioesterase (octadecanoate) (EC 3.1.2.2), encoded by WP_012127335.1.
- ATP [cytosol] + Coenzyme A [cytosol] + H+ [periplasm] + Octadecenoate (n-C18:1) [periplasm] => AMP [cytosol] + H+ [cytosol] + Octadecenoyl-CoA (n-C18:1CoA) [cytosol] + Diphosphate [cytosol]. Fatty-acid-CoA ligase (octadecenoate transport via vectoral Co-A coupling), encoded by fadD.
- H2O + Octadecenoyl-CoA (n-C18:1CoA) => Coenzyme A + H+ + Octadecenoate (n-C18:1) in the cytosol. Fatty-acid-CoA thioesterase (octadecenoate), encoded by WP_012127335.1.
- ATP [cytosol] + Coenzyme A [cytosol] + H+ [periplasm] + Hexanoate (n-C6:0) [periplasm] => AMP [cytosol] + H+ [cytosol] + Hexanoyl-CoA (n-C6:0CoA) [cytosol] + Diphosphate [cytosol]. Fatty-acid-CoA ligase (hexanoate transport via vectoral Co-A coupling), encoded by fadD.
- H2O + Hexanoyl-CoA (n-C6:0CoA) => Coenzyme A + H+ + Hexanoate (n-C6:0) in the cytosol. Fatty-acid-CoA thioesterase (hexanoate), encoded by WP_012127335.1.
- ATP [cytosol] + Coenzyme A [cytosol] + H+ [periplasm] + Octanoate (n-C8:0) [periplasm] => AMP [cytosol] + H+ [cytosol] + Octanoyl-CoA (n-C8:0CoA) [cytosol] + Diphosphate [cytosol]. Fatty-acid-CoA ligase (octanoate transport via vectoral Co-A coupling), encoded by fadD.
- H2O + Octanoyl-CoA (n-C8:0CoA) => Coenzyme A + H+ + Octanoate (n-C8:0) in the cytosol. Fatty-acid-CoA thioesterase (octanoate), encoded by WP_012127335.1.
- Acetyl-CoA + D-Glucosamine 1-phosphate => N-Acetyl-D-glucosamine 1-phosphate + Coenzyme A + H+ in the cytosol. Glucosamine-1-phosphate N-acetyltransferase (EC 2.3.1.157), encoded by WP_012126653.1 or WP_012126833.1.
- N-Acetyl-D-glucosamine 1-phosphate + H+ + UTP => Diphosphate + UDP-N-acetyl-D-glucosamine in the cytosol. UDP-N-acetylglucosamine diphosphorylase (EC 2.7.7.23), encoded by WP_012126653.1 or WP_012126833.1.
- Phosphoenolpyruvate + UDP-N-acetyl-D-glucosamine => Phosphate + UDP-N-acetyl-3-O-(1-carboxyvinyl)-D-glucosamine in the cytosol. UDP-N-acetylglucosamine 1-carboxyvinyltransferase (EC 2.5.1.7), encoded by murA.
- H+ + Nicotinamide adenine dinucleotide phosphate - reduced + UDP-N-acetyl-3-O-(1-carboxyvinyl)-D-glucosamine => Nicotinamide adenine dinucleotide phosphate + UDP-N-acetylmuramate in the cytosol. UDP-N-acetylenolpyruvoylglucosamine reductase (EC 1.3.1.98), encoded by WP_012126553.1.
- L-Alanine + ATP + UDP-N-acetylmuramate => ADP + H+ + Phosphate + UDP-N-acetylmuramoyl-L-alanine in the cytosol. UDP-N-acetylmuramoyl-L-alanine synthetase (EC 6.3.2.8), encoded by WP_086028350.1.
- ATP + D-Glutamate + UDP-N-acetylmuramoyl-L-alanine => ADP + H+ + Phosphate + UDP-N-acetylmuramoyl-L-alanyl-D-glutamate in the cytosol. UDP-N-acetylmuramoyl-L-alanyl-D-glutamate synthetase (EC 6.3.2.9), encoded by WP_012126985.1.
- Meso-2,6-Diaminoheptanedioate + ATP + UDP-N-acetylmuramoyl-L-alanyl-D-glutamate => ADP + H+ + Phosphate + UDP-N-acetylmuramoyl-L-alanyl-D-gamma-glutamyl-meso-2,6-diaminopimelate in the cytosol. UDP-N-acetylmuramoyl-L-alanyl-D-glutamyl-meso-2,6-diaminopimelate synthetase (EC 6.3.2.13), encoded by WP_012126983.1.
- D-Glucose 1-phosphate + H+ + UTP => Diphosphate + UDPglucose in the cytosol. UTP-glucose-1-phosphate uridylyltransferase (irreversible) (EC 2.7.7.9), encoded by galU.
- H2O + 2 Nicotinamide adenine dinucleotide + UDPglucose => 3 H+ + 2 Nicotinamide adenine dinucleotide - reduced + UDP-D-glucuronate in the cytosol. UDPglucose 6-dehydrogenase (EC 1.1.1.22), encoded by WP_012126863.1.
- D-Fructose 6-phosphate + L-Glutamine => D-Glucosamine 6-phosphate + L-Glutamate in the cytosol. Glutamine-fructose-6-phosphate transaminase (EC 2.6.1.16), encoded by WP_012126938.1.
- D-Glucosamine 1-phosphate <=> D-Glucosamine 6-phosphate in the cytosol. Phosphoglucosamine mutase (EC 5.4.2.10), encoded by WP_012126860.1 or WP_012128825.1.
- D-Glutamate <=> L-Glutamate in the cytosol. Glutamate racemase (EC 5.1.1.3), encoded by WP_012126558.1.
- H2O + 1D-myo-Inositol 1-phosphate => Myo-Inositol + Phosphate in the cytosol. Myo-inositol 1-phosphatase (EC 3.1.3.25), encoded by suhB.
- H2O + 0.02 Phosphatidylglycerol (Ecoli) => H+ + 0.36 Hexadecanoate (n-C16:0) + 0.07 Hexadecenoate (n-C16:1) + 0.5 Octadecenoate (n-C18:1) + 0.02 Tetradecanoate (n-C14:0) + 0.05 Tetradecenoate (n-C14:1) + 0.02 Acyl-glycerophosphoglycerol (E.coli) in the cytosol. Phospholipase A (phosphatidylglycerol), encoded by WP_012127779.1.
- H2O + 0.02 Acyl-glycerophosphoglycerol (E.coli) => Glycerophosphoglycerol + H+ + 0.36 Hexadecanoate (n-C16:0) + 0.07 Hexadecenoate (n-C16:1) + 0.5 Octadecenoate (n-C18:1) + 0.02 Tetradecanoate (n-C14:0) + 0.05 Tetradecenoate (n-C14:1) in the cytosol. Lysophospholipase L (acyl-glycerophosphoglycerol), no gene assigned.
- H2O + 0.02 Phosphatidylethanolamine (ecoli) => H+ + 0.36 Hexadecanoate (n-C16:0) + 0.07 Hexadecenoate (n-C16:1) + 0.5 Octadecenoate (n-C18:1) + 0.02 Tetradecanoate (n-C14:0) + 0.05 Tetradecenoate (n-C14:1) + 0.02 Acyl-glycerophosphoethanolamine (E.coli) in the cytosol. Phosphlipase A (phosphatidylethanolamine), encoded by WP_012127779.1.
- H2O + 0.02 Acyl-glycerophosphoethanolamine (E.coli) => Sn-Glycero-3-phosphoethanolamine + H+ + 0.36 Hexadecanoate (n-C16:0) + 0.07 Hexadecenoate (n-C16:1) + 0.5 Octadecenoate (n-C18:1) + 0.02 Tetradecanoate (n-C14:0) + 0.05 Tetradecenoate (n-C14:1) in the cytosol. Lysophospholipase L (acyl-glycerophosphoethanolamine), no gene assigned.
- H2O + Undecaprenyl diphosphate => H+ + Phosphate + Undecaprenyl phosphate in the cytosol. Undecaprenyl-diphosphatase, encoded by WP_012126957.1 or WP_012130200.1.
- Undecaprenyl phosphate + Uridine 5''-diphospho-{beta}-4-deoxy-4-amino-L-arabinose => Undecaprenyl phosphate-4-amino-4-deoxy-L-arabinose + UDP in the cytosol. Undecaprenyl phosphate 4-amino-4-deoxy L-arabinose synthase, encoded by WP_012128371.1.
- H2O + Undecaprenyl diphosphate => H+ + Phosphate + Undecaprenyl phosphate in the extracellular space. Undecaprenyl-diphosphatase (periplasm), encoded by WP_012126957.1.
- GDP-D-mannose + H2O => GMP + 2 H+ + D-Mannose 1-phosphate in the cytosol. GDP-mannose phyrophosphatase (EC 3.6.1.21), no gene assigned.
- GDP + H+ + D-Mannose 1-phosphate => GDP-D-mannose + Phosphate in the cytosol. Mannose-1-phosphate guanylyltransferase (GDP) (EC 2.7.7.22), encoded by WP_012126833.1 or WP_012126859.1.